bin52.mdl (vicru93/Community-scale-metabolic-modelling-in-AD): Reactions with no subsystem
Organism: an organism or community that the file does not name
63 reactions and 176 genes.

- CoA + Myristoyl-ACP <-> Myristoyl-CoA + ACP in the cytosol. [Acyl-carrier-protein] acetyltransferase, encoded by bin52_SPAdes_re-assembly_contigs.fa_assembly.RAST.CDS.848 and bin52_SPAdes_re-assembly_contigs.fa_assembly.RAST.CDS.848_mRNA.
- 0.0121667 DNA + 0.544167 Protein + 0.191167 mRNA + 0.00160004 CoA + 0.00160004 ACP + 0.00160004 NAD + 0.00160004 NADP + 0.00160004 K+ + 0.00160004 Mg + 0.00160004 fe3 + 0.00160004 Ca2+ + 0.00160004 Cl- + 0.00160004 Co2+ + 0.00160004 Cu2+ + 0.00160004 FAD + 0.00160004 Fe2+ + 0.00160004 Mn2+ + 0.00160004 Sulfate + 0.00160004 Zn2+ + 0.00160004 Pyridoxal phosphate + 0.00160004 Riboflavin + 0.00160004 S-Adenosyl-L-methionine + 0.00160004 10-Formyltetrahydrofolate + 0.00160004 Tetrahydrofolate + 0.00160004 5-Methyltetrahydrofolate + 0.00160004 GSH + 0.00160004 Heme + 0.00160004 Siroheme + 0.00160004 Spermidine + 0.00160004 Putrescine + 0.00160004 TPP + 0.00160004 Ubiquinone-8 + 0.00160004 2-Demethylmenaquinone 8 + 0.00160004 Menaquinone 8 + 0.00160004 Calomide + 0.0248035 Stearoylcardiolipin (B. subtilis) + 0.0248035 Phosphatidylglycerol dioctadecanoyl + 0.0248035 phosphatidylethanolamine dioctadecanoyl + 0.0320793 Lauroyl-KDO2-lipid IV(A) + 0.0320793 Bactoprenyl diphosphate + 0.0320793 Peptidoglycan polymer (n subunits) + 40 ATP + 40 H2O -> 0.00160004 apo-ACP + 39.9984 Phosphate + 0.00160004 Dimethylbenzimidazole + 0.00160004 Cobinamide + 0.0320793 Peptidoglycan polymer (n-1 subunits) + 40 ADP + 40 H+ + Biomass in the cytosol. GramNegativeBiomass, no gene assigned.
- Undecaprenyl-diphospho-N-acetylmuramoyl--N-acetylglucosamine-L-ala-D-glu-meso-2-6-diaminopimeloyl-D-ala-D-ala + Peptidoglycan polymer (n-1 subunits) <-> Bactoprenyl diphosphate + Peptidoglycan polymer (n subunits) in the cytosol. Peptidoglycan subunit synthesis, encoded by bin52_SPAdes_re-assembly_contigs.fa_assembly.RAST.CDS.1731.
- ATP + L-Glutamate + 10-Formyltetrahydrofolate -> ADP + Phosphate + H+ + 10-Formyl-THF-L-glutamate in the cytosol. 10-Formyltetrahydrofolate:L-glutamate ligase (ADP-forming) (EC 6.3.2.17, 6.3.2.12), encoded by bin52_SPAdes_re-assembly_contigs.fa_assembly.RAST.CDS.1082.
- CTP + 1,2-diisohexadecanoyl-sn-glycerol 3-phosphate -> PPi + H+ + CDP-1,2-diisohexadecanoylglycerol in the cytosol. isohexadecanoyl-phosphatidate cytidylyltransferase (EC 2.7.7.41), encoded by bin52_SPAdes_re-assembly_contigs.fa_assembly.RAST.CDS.1548_mRNA and bin52_SPAdes_re-assembly_contigs.fa_assembly.RAST.CDS.1548.
- Glycerol-3-phosphate + CDP-1,2-diisohexadecanoylglycerol <-> CMP + Diisohexadecanoylphosphatidylglycerophosphate in the cytosol. isohexadecanoyl-CDPdiacylglycerol:sn-glycerol-3-phosphate 3-phosphatidyltransferase (EC 2.7.8.5), encoded by bin52_SPAdes_re-assembly_contigs.fa_assembly.RAST.CDS.519 and bin52_SPAdes_re-assembly_contigs.fa_assembly.RAST.CDS.519_mRNA.
- 5-methyl-3-hydroxy-hexanoyl-ACP <-> H2O + 5-methyl-trans-hex-2-enoyl-ACP in the cytosol. 5-methyl-3-hydroxy-hexanoyl-ACP hydro-lyase (EC 4.2.1.0), encoded by bin52_SPAdes_re-assembly_contigs.fa_assembly.RAST.CDS.845 and bin52_SPAdes_re-assembly_contigs.fa_assembly.RAST.CDS.845_mRNA.
- 7-methyl-3-hydroxy-octanoyl-ACP <-> H2O + 7-methyl-trans-oct-2-enoyl-ACP in the cytosol. 7-methyl-3-hydroxy-octanoyl-ACP hydro-lyase (EC 4.2.1.0), encoded by bin52_SPAdes_re-assembly_contigs.fa_assembly.RAST.CDS.845 and bin52_SPAdes_re-assembly_contigs.fa_assembly.RAST.CDS.845_mRNA.
- Pyruvate + UTP -> UDP + Phosphoenolpyruvate + H+ in the cytosol. UTP:pyruvate 2-O-phosphotransferase (EC 2.7.1.40), encoded by bin52_SPAdes_re-assembly_contigs.fa_assembly.RAST.CDS.1280_mRNA and bin52_SPAdes_re-assembly_contigs.fa_assembly.RAST.CDS.1280.
- NAD + TTP -> NADP + H+ + dTDP in the cytosol. NAD kinase (dTTP) (EC 2.7.1.23), encoded by bin52_SPAdes_re-assembly_contigs.fa_assembly.RAST.CDS.355 and bin52_SPAdes_re-assembly_contigs.fa_assembly.RAST.CDS.355_mRNA.
- 24 UDP-N-acetylglucosamine + Palmitoyllipoteichoic acid (n=24), linked, unsubstituted <-> 24 UDP + Palmitoyllipoteichoic acid (n=24), linked, N-acetyl-D-glucosamine in the cytosol. palmitoyl-lipoteichoic acid synthesis (n=24), linked, N-acetylglucosamine substituted (EC 2.7.8.-), encoded by bin52_SPAdes_re-assembly_contigs.fa_assembly.RAST.CDS.852 and bin52_SPAdes_re-assembly_contigs.fa_assembly.RAST.CDS.852_mRNA.
- CTP + 1,2-diisotetradecanoyl-sn-glycerol 3-phosphate -> PPi + H+ + CDP-1,2-diisotetradecanoylglycerol in the cytosol. isotetradecanoyl-phosphatidate cytidylyltransferase (EC 2.7.7.41), encoded by bin52_SPAdes_re-assembly_contigs.fa_assembly.RAST.CDS.1548_mRNA and bin52_SPAdes_re-assembly_contigs.fa_assembly.RAST.CDS.1548.
- Glycerol-3-phosphate + CDP-1,2-diisotetradecanoylglycerol <-> CMP + Diisotetradecanoylphosphatidylglycerophosphate in the cytosol. isotetradecanoyl-CDPdiacylglycerol:sn-glycerol-3-phosphate 3-phosphatidyltransferase (EC 2.7.8.5), encoded by bin52_SPAdes_re-assembly_contigs.fa_assembly.RAST.CDS.519 and bin52_SPAdes_re-assembly_contigs.fa_assembly.RAST.CDS.519_mRNA.
- 24 UDP-N-acetylglucosamine + Anteisopentadecanoyllipoteichoic acid (n=24), linked, unsubstituted <-> 24 UDP + Anteisopentadecanoyllipoteichoic acid (n=24), linked, N-acetyl-D-glucosamine in the cytosol. anteisopentadecanoyl-lipoteichoic acid synthesis (n=24), linked, N-acetylglucosamine substituted (EC 2.7.8.-), encoded by bin52_SPAdes_re-assembly_contigs.fa_assembly.RAST.CDS.852 and bin52_SPAdes_re-assembly_contigs.fa_assembly.RAST.CDS.852_mRNA.
- 11-methyl-3-hydroxy-dodecanoyl-ACP <-> H2O + 11-methyl-trans-dodec-2-enoyl-ACP in the cytosol. 11-methyl-3-hydroxy-dodecanoyl-ACP hydro-lyase (EC 4.2.1.0), encoded by bin52_SPAdes_re-assembly_contigs.fa_assembly.RAST.CDS.845 and bin52_SPAdes_re-assembly_contigs.fa_assembly.RAST.CDS.845_mRNA.
- 14-methyl-3-hydroxy-hexa-decanoyl-ACP <-> H2O + 14-methyl-trans-hexa-dec-2-enoyl-ACP in the cytosol. 14-methyl-3-hydroxy-hexa-decanoyl-ACP hydro-lyase (EC 4.2.1.0), encoded by bin52_SPAdes_re-assembly_contigs.fa_assembly.RAST.CDS.845 and bin52_SPAdes_re-assembly_contigs.fa_assembly.RAST.CDS.845_mRNA.
- Pyruvate + CTP -> Phosphoenolpyruvate + H+ + CDP in the cytosol. CTP:pyruvate 2-O-phosphotransferase (EC 2.7.1.40), encoded by bin52_SPAdes_re-assembly_contigs.fa_assembly.RAST.CDS.1280_mRNA and bin52_SPAdes_re-assembly_contigs.fa_assembly.RAST.CDS.1280.
- 15-methyl-3-hydroxy-hexa-decanoyl-ACP <-> H2O + 15-methyl-trans-hexa-dec-2-enoyl-ACP in the cytosol. 15-methyl-3-hydroxy-hexa-decanoyl-ACP hydro-lyase (EC 4.2.1.0), encoded by bin52_SPAdes_re-assembly_contigs.fa_assembly.RAST.CDS.845 and bin52_SPAdes_re-assembly_contigs.fa_assembly.RAST.CDS.845_mRNA.
- H2O + NH3 + Acetylphosphate + trdox -> Phosphate + Glycine + H+ + trdrd in the cytosol. acetyl-phosphate ammonia:thioredoxin disulfide oxidoreductase(glycine-forming) (EC 1.21.4.2), encoded by bin52_SPAdes_re-assembly_contigs.fa_assembly.RAST.CDS.678 and bin52_SPAdes_re-assembly_contigs.fa_assembly.RAST.CDS.676 and bin52_SPAdes_re-assembly_contigs.fa_assembly.RAST.CDS.677.
- 0.388589 L-Glutamate + 27.685 H2O + 35.595 ATP + 0.904338 Glycine + 0.759012 L-Alanine + 0.506271 L-Lysine + 0.356206 L-Aspartate + 0.437557 L-Arginine + 0.388589 L-Glutamine + 0.318295 L-Serine + 0.226677 L-Methionine + 0.0837204 L-Tryptophan + 0.274066 L-Phenylalanine + 0.21404 L-Tyrosine + 0.135058 L-Cysteine + 0.665814 L-Leucine + 0.140587 L-Histidine + 0.326983 L-Proline + 0.356206 L-Asparagine + 0.624744 L-Valine + 0.374372 L-Threonine + 0.428869 L-Isoleucine -> Protein + 35.595 ADP + 35.595 Phosphate + 35.595 H+ in the cytosol. Protein synthesis (B. subtilis), encoded by bin52_SPAdes_re-assembly_contigs.fa_assembly.RAST.CDS.1871_mRNA and bin52_SPAdes_re-assembly_contigs.fa_assembly.RAST.CDS.1642_mRNA and bin52_SPAdes_re-assembly_contigs.fa_assembly.RAST.CDS.551_mRNA and bin52_SPAdes_re-assembly_contigs.fa_assembly.RAST.CDS.1405 and bin52_SPAdes_re-assembly_contigs.fa_assembly.RAST.CDS.1372 and bin52_SPAdes_re-assembly_contigs.fa_assembly.RAST.CDS.1866 and bin52_SPAdes_re-assembly_contigs.fa_assembly.RAST.CDS.1718_mRNA and bin52_SPAdes_re-assembly_contigs.fa_assembly.RAST.CDS.1772_mRNA and bin52_SPAdes_re-assembly_contigs.fa_assembly.RAST.CDS.1622 and bin52_SPAdes_re-assembly_contigs.fa_assembly.RAST.CDS.660_mRNA and bin52_SPAdes_re-assembly_contigs.fa_assembly.RAST.CDS.551 and bin52_SPAdes_re-assembly_contigs.fa_assembly.RAST.CDS.1871 and bin52_SPAdes_re-assembly_contigs.fa_assembly.RAST.CDS.1763 and bin52_SPAdes_re-assembly_contigs.fa_assembly.RAST.CDS.1451_mRNA and bin52_SPAdes_re-assembly_contigs.fa_assembly.RAST.CDS.760_mRNA and bin52_SPAdes_re-assembly_contigs.fa_assembly.RAST.CDS.554_mRNA and bin52_SPAdes_re-assembly_contigs.fa_assembly.RAST.CDS.906 and bin52_SPAdes_re-assembly_contigs.fa_assembly.RAST.CDS.158_mRNA and bin52_SPAdes_re-assembly_contigs.fa_assembly.RAST.CDS.966 and bin52_SPAdes_re-assembly_contigs.fa_assembly.RAST.CDS.1873_mRNA and bin52_SPAdes_re-assembly_contigs.fa_assembly.RAST.CDS.1767_mRNA and bin52_SPAdes_re-assembly_contigs.fa_assembly.RAST.CDS.53 and bin52_SPAdes_re-assembly_contigs.fa_assembly.RAST.CDS.647_mRNA and bin52_SPAdes_re-assembly_contigs.fa_assembly.RAST.CDS.1763_mRNA and bin52_SPAdes_re-assembly_contigs.fa_assembly.RAST.CDS.1872 and bin52_SPAdes_re-assembly_contigs.fa_assembly.RAST.CDS.1718 and bin52_SPAdes_re-assembly_contigs.fa_assembly.RAST.CDS.1873 and bin52_SPAdes_re-assembly_contigs.fa_assembly.RAST.CDS.1019_mRNA and bin52_SPAdes_re-assembly_contigs.fa_assembly.RAST.CDS.1767 and bin52_SPAdes_re-assembly_contigs.fa_assembly.RAST.CDS.115 and bin52_SPAdes_re-assembly_contigs.fa_assembly.RAST.CDS.457 and bin52_SPAdes_re-assembly_contigs.fa_assembly.RAST.CDS.552_mRNA and bin52_SPAdes_re-assembly_contigs.fa_assembly.RAST.CDS.760 and bin52_SPAdes_re-assembly_contigs.fa_assembly.RAST.CDS.1541 and bin52_SPAdes_re-assembly_contigs.fa_assembly.RAST.CDS.906_mRNA and bin52_SPAdes_re-assembly_contigs.fa_assembly.RAST.CDS.1326_mRNA and bin52_SPAdes_re-assembly_contigs.fa_assembly.RAST.CDS.1872_mRNA and bin52_SPAdes_re-assembly_contigs.fa_assembly.RAST.CDS.1261 and bin52_SPAdes_re-assembly_contigs.fa_assembly.RAST.CDS.552 and bin52_SPAdes_re-assembly_contigs.fa_assembly.RAST.CDS.95 and bin52_SPAdes_re-assembly_contigs.fa_assembly.RAST.CDS.647 and bin52_SPAdes_re-assembly_contigs.fa_assembly.RAST.CDS.1019 and bin52_SPAdes_re-assembly_contigs.fa_assembly.RAST.CDS.976_mRNA and bin52_SPAdes_re-assembly_contigs.fa_assembly.RAST.CDS.662 and bin52_SPAdes_re-assembly_contigs.fa_assembly.RAST.CDS.554 and bin52_SPAdes_re-assembly_contigs.fa_assembly.RAST.CDS.1642 and bin52_SPAdes_re-assembly_contigs.fa_assembly.RAST.CDS.1772 and bin52_SPAdes_re-assembly_contigs.fa_assembly.RAST.CDS.622_mRNA and bin52_SPAdes_re-assembly_contigs.fa_assembly.RAST.CDS.1455 and bin52_SPAdes_re-assembly_contigs.fa_assembly.RAST.CDS.1768_mRNA and bin52_SPAdes_re-assembly_contigs.fa_assembly.RAST.CDS.1455_mRNA and bin52_SPAdes_re-assembly_contigs.fa_assembly.RAST.CDS.115_mRNA and bin52_SPAdes_re-assembly_contigs.fa_assembly.RAST.CDS.555 and bin52_SPAdes_re-assembly_contigs.fa_assembly.RAST.CDS.555_mRNA and bin52_SPAdes_re-assembly_contigs.fa_assembly.RAST.CDS.1405_mRNA and bin52_SPAdes_re-assembly_contigs.fa_assembly.RAST.CDS.930 and bin52_SPAdes_re-assembly_contigs.fa_assembly.RAST.CDS.528 and bin52_SPAdes_re-assembly_contigs.fa_assembly.RAST.CDS.618 and bin52_SPAdes_re-assembly_contigs.fa_assembly.RAST.CDS.455 and bin52_SPAdes_re-assembly_contigs.fa_assembly.RAST.CDS.1879 and bin52_SPAdes_re-assembly_contigs.fa_assembly.RAST.CDS.1622_mRNA and bin52_SPAdes_re-assembly_contigs.fa_assembly.RAST.CDS.1750 and bin52_SPAdes_re-assembly_contigs.fa_assembly.RAST.CDS.1261_mRNA and bin52_SPAdes_re-assembly_contigs.fa_assembly.RAST.CDS.1372_mRNA and bin52_SPAdes_re-assembly_contigs.fa_assembly.RAST.CDS.1451 and bin52_SPAdes_re-assembly_contigs.fa_assembly.RAST.CDS.1864 and bin52_SPAdes_re-assembly_contigs.fa_assembly.RAST.CDS.426_mRNA and bin52_SPAdes_re-assembly_contigs.fa_assembly.RAST.CDS.622 and bin52_SPAdes_re-assembly_contigs.fa_assembly.RAST.CDS.1750_mRNA and bin52_SPAdes_re-assembly_contigs.fa_assembly.RAST.CDS.95_mRNA and bin52_SPAdes_re-assembly_contigs.fa_assembly.RAST.CDS.618_mRNA and bin52_SPAdes_re-assembly_contigs.fa_assembly.RAST.CDS.1326 and bin52_SPAdes_re-assembly_contigs.fa_assembly.RAST.CDS.158 and bin52_SPAdes_re-assembly_contigs.fa_assembly.RAST.CDS.1541_mRNA and bin52_SPAdes_re-assembly_contigs.fa_assembly.RAST.CDS.660 and bin52_SPAdes_re-assembly_contigs.fa_assembly.RAST.CDS.976 and bin52_SPAdes_re-assembly_contigs.fa_assembly.RAST.CDS.528_mRNA and bin52_SPAdes_re-assembly_contigs.fa_assembly.RAST.CDS.662_mRNA and bin52_SPAdes_re-assembly_contigs.fa_assembly.RAST.CDS.1879_mRNA and bin52_SPAdes_re-assembly_contigs.fa_assembly.RAST.CDS.457_mRNA and bin52_SPAdes_re-assembly_contigs.fa_assembly.RAST.CDS.1768 and bin52_SPAdes_re-assembly_contigs.fa_assembly.RAST.CDS.426.
- H2O + trdox + Peptide-L-methionine <-> trdrd + Peptide-L-methionine (R)-S-oxide in the cytosol. peptide-methionine:thioredoxin-disulfide S-oxidoreductase (EC 1.8.4.12), encoded by bin52_SPAdes_re-assembly_contigs.fa_assembly.RAST.CDS.981 and bin52_SPAdes_re-assembly_contigs.fa_assembly.RAST.CDS.981_mRNA.
- CTP + 1,2-dianteisopentadecanoyl-sn-glycerol 3-phosphate -> PPi + H+ + CDP-1,2-dianteisopentadecanoylglycerol in the cytosol. anteisopentadecanoyl-phosphatidate cytidylyltransferase (EC 2.7.7.41), encoded by bin52_SPAdes_re-assembly_contigs.fa_assembly.RAST.CDS.1548_mRNA and bin52_SPAdes_re-assembly_contigs.fa_assembly.RAST.CDS.1548.
- Glycerol-3-phosphate + CDP-1,2-dianteisopentadecanoylglycerol <-> CMP + Dianteisopentadecanoylphosphatidylglycerophosphate in the cytosol. anteisopentadecanoyl-CDPdiacylglycerol:sn-glycerol-3-phosphate 3-phosphatidyltransferase (EC 2.7.8.5), encoded by bin52_SPAdes_re-assembly_contigs.fa_assembly.RAST.CDS.519 and bin52_SPAdes_re-assembly_contigs.fa_assembly.RAST.CDS.519_mRNA.
- CTP + 1,2-dianteisoheptadecanoyl-sn-glycerol 3-phosphate -> PPi + H+ + CDP-1,2-dianteisoheptadecanoylglycerol in the cytosol. anteisoheptadecanoyl-phosphatidate cytidylyltransferase (EC 2.7.7.41), encoded by bin52_SPAdes_re-assembly_contigs.fa_assembly.RAST.CDS.1548_mRNA and bin52_SPAdes_re-assembly_contigs.fa_assembly.RAST.CDS.1548.
- Glycerol-3-phosphate + CDP-1,2-dianteisoheptadecanoylglycerol <-> CMP + Dianteisoheptadecanoylphosphatidylglycerophosphate in the cytosol. anteisoheptadecanoyl-CDPdiacylglycerol:sn-glycerol-3-phosphate 3-phosphatidyltransferase (EC 2.7.8.5), encoded by bin52_SPAdes_re-assembly_contigs.fa_assembly.RAST.CDS.519 and bin52_SPAdes_re-assembly_contigs.fa_assembly.RAST.CDS.519_mRNA.
- L-Glutamate + H+ + L-3-Cyanoalanine -> H2O + CO2 + gamma-Glutamyl-3-aminopropiononitrile in the cytosol. gamma-glutamyltranspeptidase family protein (EC 2.3.2.2), encoded by bin52_SPAdes_re-assembly_contigs.fa_assembly.RAST.CDS.516.
- 10-methyl-3-hydroxy-dodecanoyl-ACP <-> H2O + 10-methyl-trans-dodec-2-enoyl-ACP in the cytosol. 10-methyl-3-hydroxy-dodecanoyl-ACP hydro-lyase (EC 4.2.1.0), encoded by bin52_SPAdes_re-assembly_contigs.fa_assembly.RAST.CDS.845 and bin52_SPAdes_re-assembly_contigs.fa_assembly.RAST.CDS.845_mRNA.
- hexadecanoyl-acp + Malonyl-acyl-carrierprotein- -> CO2 + ACP + 3-Oxooctodecanoyl-ACP in the cytosol. 3-Oxooctodecanoyl-ACP:malonyl-[acyl-carrier-protein] C-acyltransferase (decarboxylating) (EC 2.3.1.0), encoded by bin52_SPAdes_re-assembly_contigs.fa_assembly.RAST.CDS.846 and bin52_SPAdes_re-assembly_contigs.fa_assembly.RAST.CDS.846_mRNA.
- NADPH + H+ + 3-Oxooctodecanoyl-ACP <-> NADP + 3-Hydroxyoctodecanoyl-ACP in the cytosol. 3-Hydroxyoctodecanoyl-ACP:NADP+ oxidoreductase (EC 1.1.1.0), encoded by bin52_SPAdes_re-assembly_contigs.fa_assembly.RAST.CDS.847.
- 3-Hydroxyoctodecanoyl-ACP <-> H2O + trans-Octodec-2-enoyl-ACP in the cytosol. trans-Octodec-2-enoyl-ACP hydro-lyase (EC 4.2.1.0), encoded by bin52_SPAdes_re-assembly_contigs.fa_assembly.RAST.CDS.845 and bin52_SPAdes_re-assembly_contigs.fa_assembly.RAST.CDS.845_mRNA.
- 24 UDP-N-acetylglucosamine + Isopentadecanoyllipoteichoic acid (n=24), linked, unsubstituted <-> 24 UDP + Isopentadecanoyllipoteichoic acid (n=24), linked, N-acetyl-D-glucosamine in the cytosol. isopentadecanoyl-lipoteichoic acid synthesis (n=24), linked, N-acetylglucosamine substituted (EC 2.7.8.-), encoded by bin52_SPAdes_re-assembly_contigs.fa_assembly.RAST.CDS.852 and bin52_SPAdes_re-assembly_contigs.fa_assembly.RAST.CDS.852_mRNA.
- 0.516638 dATP + 0.516638 dGTP + 0.516638 dCTP + 0.516638 TTP -> DNA + 2.06655 PPi in the cytosol. DNA synthesis, encoded by bin52_SPAdes_re-assembly_contigs.fa_assembly.RAST.CDS.961_mRNA and bin52_SPAdes_re-assembly_contigs.fa_assembly.RAST.CDS.335 and bin52_SPAdes_re-assembly_contigs.fa_assembly.RAST.CDS.1422 and bin52_SPAdes_re-assembly_contigs.fa_assembly.RAST.CDS.1421_mRNA and bin52_SPAdes_re-assembly_contigs.fa_assembly.RAST.CDS.1276 and bin52_SPAdes_re-assembly_contigs.fa_assembly.RAST.CDS.1542_mRNA and bin52_SPAdes_re-assembly_contigs.fa_assembly.RAST.CDS.54 and bin52_SPAdes_re-assembly_contigs.fa_assembly.RAST.CDS.961 and bin52_SPAdes_re-assembly_contigs.fa_assembly.RAST.CDS.1028_mRNA and bin52_SPAdes_re-assembly_contigs.fa_assembly.RAST.CDS.1425_mRNA and bin52_SPAdes_re-assembly_contigs.fa_assembly.RAST.CDS.722 and bin52_SPAdes_re-assembly_contigs.fa_assembly.RAST.CDS.1869 and bin52_SPAdes_re-assembly_contigs.fa_assembly.RAST.CDS.1282 and bin52_SPAdes_re-assembly_contigs.fa_assembly.RAST.CDS.1623 and bin52_SPAdes_re-assembly_contigs.fa_assembly.RAST.CDS.335_mRNA and bin52_SPAdes_re-assembly_contigs.fa_assembly.RAST.CDS.1623_mRNA and bin52_SPAdes_re-assembly_contigs.fa_assembly.RAST.CDS.1028 and bin52_SPAdes_re-assembly_contigs.fa_assembly.RAST.CDS.11 and bin52_SPAdes_re-assembly_contigs.fa_assembly.RAST.CDS.43 and bin52_SPAdes_re-assembly_contigs.fa_assembly.RAST.CDS.12_mRNA and bin52_SPAdes_re-assembly_contigs.fa_assembly.RAST.CDS.366 and bin52_SPAdes_re-assembly_contigs.fa_assembly.RAST.CDS.43_mRNA and bin52_SPAdes_re-assembly_contigs.fa_assembly.RAST.CDS.975 and bin52_SPAdes_re-assembly_contigs.fa_assembly.RAST.CDS.1421 and bin52_SPAdes_re-assembly_contigs.fa_assembly.RAST.CDS.11_mRNA and bin52_SPAdes_re-assembly_contigs.fa_assembly.RAST.CDS.1870_mRNA and bin52_SPAdes_re-assembly_contigs.fa_assembly.RAST.CDS.366_mRNA and bin52_SPAdes_re-assembly_contigs.fa_assembly.RAST.CDS.113_mRNA and bin52_SPAdes_re-assembly_contigs.fa_assembly.RAST.CDS.336 and bin52_SPAdes_re-assembly_contigs.fa_assembly.RAST.CDS.456 and bin52_SPAdes_re-assembly_contigs.fa_assembly.RAST.CDS.336_mRNA and bin52_SPAdes_re-assembly_contigs.fa_assembly.RAST.CDS.1282_mRNA and bin52_SPAdes_re-assembly_contigs.fa_assembly.RAST.CDS.54_mRNA and bin52_SPAdes_re-assembly_contigs.fa_assembly.RAST.CDS.456_mRNA and bin52_SPAdes_re-assembly_contigs.fa_assembly.RAST.CDS.1869_mRNA and bin52_SPAdes_re-assembly_contigs.fa_assembly.RAST.CDS.722_mRNA and bin52_SPAdes_re-assembly_contigs.fa_assembly.RAST.CDS.1870 and bin52_SPAdes_re-assembly_contigs.fa_assembly.RAST.CDS.1422_mRNA and bin52_SPAdes_re-assembly_contigs.fa_assembly.RAST.CDS.113 and bin52_SPAdes_re-assembly_contigs.fa_assembly.RAST.CDS.1425 and bin52_SPAdes_re-assembly_contigs.fa_assembly.RAST.CDS.1276_mRNA and bin52_SPAdes_re-assembly_contigs.fa_assembly.RAST.CDS.1542 and bin52_SPAdes_re-assembly_contigs.fa_assembly.RAST.CDS.975_mRNA and bin52_SPAdes_re-assembly_contigs.fa_assembly.RAST.CDS.12.
- 4-methyl-3-hydroxy-hexanoyl-ACP <-> H2O + 4-methyl-trans-hex-2-enoyl-ACP in the cytosol. 4-methyl-3-hydroxy-hexanoyl-ACP hydro-lyase (EC 4.2.1.0), encoded by bin52_SPAdes_re-assembly_contigs.fa_assembly.RAST.CDS.845 and bin52_SPAdes_re-assembly_contigs.fa_assembly.RAST.CDS.845_mRNA.
- 24 UDP-N-acetylglucosamine + Stearoyllipoteichoic acid (n=24), linked, unsubstituted <-> 24 UDP + Stearoyllipoteichoic acid (n=24), linked, N-acetyl-D-glucosamine in the cytosol. stearoyl-lipoteichoic acid synthesis (n=24), linked, N-acetylglucosamine substituted (EC 2.7.8.-), encoded by bin52_SPAdes_re-assembly_contigs.fa_assembly.RAST.CDS.852 and bin52_SPAdes_re-assembly_contigs.fa_assembly.RAST.CDS.852_mRNA.
- CTP + 1,2-diisopentadecanoyl-sn-glycerol 3-phosphate -> PPi + H+ + CDP-1,2-diisopentadecanoylglycerol in the cytosol. isopentadecanoyl-phosphatidate cytidylyltransferase (EC 2.7.7.41), encoded by bin52_SPAdes_re-assembly_contigs.fa_assembly.RAST.CDS.1548_mRNA and bin52_SPAdes_re-assembly_contigs.fa_assembly.RAST.CDS.1548.
- Glycerol-3-phosphate + CDP-1,2-diisopentadecanoylglycerol <-> CMP + Diisopentadecanoylphosphatidylglycerophosphate in the cytosol. isopentadecanoyl-CDPdiacylglycerol:sn-glycerol-3-phosphate 3-phosphatidyltransferase (EC 2.7.8.5), encoded by bin52_SPAdes_re-assembly_contigs.fa_assembly.RAST.CDS.519 and bin52_SPAdes_re-assembly_contigs.fa_assembly.RAST.CDS.519_mRNA.
- 24 UDP-N-acetylglucosamine + Isohexadecanoyllipoteichoic acid (n=24), linked, unsubstituted <-> 24 UDP + Isohexadecanoyllipoteichoic acid (n=24), linked, N-acetyl-D-glucosamine in the cytosol. isohexadecanoyl-lipoteichoic acid synthesis (n=24), linked, N-acetylglucosamine substituted (EC 2.7.8.-), encoded by bin52_SPAdes_re-assembly_contigs.fa_assembly.RAST.CDS.852 and bin52_SPAdes_re-assembly_contigs.fa_assembly.RAST.CDS.852_mRNA.
- Phosphate + Glycogen <-> Glucose-1-phosphate + glycogen(n-1) in the cytosol. 1,4-alpha-glucan-branching enzyme, encoded by bin52_SPAdes_re-assembly_contigs.fa_assembly.RAST.CDS.635_mRNA and bin52_SPAdes_re-assembly_contigs.fa_assembly.RAST.CDS.635.
- 0.524496 ATP + 0.644609 GTP + 0.400378 CTP + 0.432409 UTP -> mRNA + 2.00189 PPi in the cytosol. mRNA synthesis, encoded by bin52_SPAdes_re-assembly_contigs.fa_assembly.RAST.CDS.1310 and bin52_SPAdes_re-assembly_contigs.fa_assembly.RAST.CDS.42_mRNA and bin52_SPAdes_re-assembly_contigs.fa_assembly.RAST.CDS.1820 and bin52_SPAdes_re-assembly_contigs.fa_assembly.RAST.CDS.1310_mRNA and bin52_SPAdes_re-assembly_contigs.fa_assembly.RAST.CDS.963 and bin52_SPAdes_re-assembly_contigs.fa_assembly.RAST.CDS.1643 and bin52_SPAdes_re-assembly_contigs.fa_assembly.RAST.CDS.963_mRNA and bin52_SPAdes_re-assembly_contigs.fa_assembly.RAST.CDS.1820_mRNA and bin52_SPAdes_re-assembly_contigs.fa_assembly.RAST.CDS.1643_mRNA and bin52_SPAdes_re-assembly_contigs.fa_assembly.RAST.CDS.42.
- H2O + NG,NG-Dimethyl-L-arginine -> Citrulline + (CH3)2NH in the cytosol. Nomega,Nomega'-dimethyl-L-arginine dimethylamidohydrolase (EC 3.5.3.18), encoded by bin52_SPAdes_re-assembly_contigs.fa_assembly.RAST.CDS.211 and bin52_SPAdes_re-assembly_contigs.fa_assembly.RAST.CDS.211_mRNA.
- 24 UDP-N-acetylglucosamine + Myristoyllipoteichoic acid (n=24), linked, unsubstituted <-> 24 UDP + Myristoyllipoteichoic acid (n=24), linked, N-acetyl-D-glucosamine in the cytosol. myristoyl-lipoteichoic acid synthesis (n=24), linked, N-acetylglucosamine substituted (EC 2.7.8.-), encoded by bin52_SPAdes_re-assembly_contigs.fa_assembly.RAST.CDS.852 and bin52_SPAdes_re-assembly_contigs.fa_assembly.RAST.CDS.852_mRNA.
- CTP + 1,2-diisoheptadecanoyl-sn-glycerol 3-phosphate -> PPi + H+ + CDP-1,2-diisoheptadecanoylglycerol in the cytosol. isoheptadecanoyl-phosphatidate cytidylyltransferase (EC 2.7.7.41), encoded by bin52_SPAdes_re-assembly_contigs.fa_assembly.RAST.CDS.1548_mRNA and bin52_SPAdes_re-assembly_contigs.fa_assembly.RAST.CDS.1548.
- Glycerol-3-phosphate + CDP-1,2-diisoheptadecanoylglycerol <-> CMP + Diisoheptadecanoylphosphatidylglycerophosphate in the cytosol. isoheptadecanoyl-CDPdiacylglycerol:sn-glycerol-3-phosphate 3-phosphatidyltransferase (EC 2.7.8.5), encoded by bin52_SPAdes_re-assembly_contigs.fa_assembly.RAST.CDS.519 and bin52_SPAdes_re-assembly_contigs.fa_assembly.RAST.CDS.519_mRNA.
- 24 UDP-N-acetylglucosamine + Isotetradecanoyllipoteichoic acid (n=24), linked, unsubstituted <-> 24 UDP + Isotetradecanoyllipoteichoic acid (n=24), linked, N-acetyl-D-glucosamine in the cytosol. isotetradecanoyl-lipoteichoic acid synthesis (n=24), linked, N-acetylglucosamine substituted (EC 2.7.8.-), encoded by bin52_SPAdes_re-assembly_contigs.fa_assembly.RAST.CDS.852 and bin52_SPAdes_re-assembly_contigs.fa_assembly.RAST.CDS.852_mRNA.
- Isopentenyldiphosphate + trans,trans,cis-Geranylgeranyl diphosphate -> PPi + H+ + ditrans,dicis-Pentaprenyl diphosphate in the cytosol. trans,trans,cis-geranylgeranyl-diphosphate:isopentenyl-diphosphategeranylgeranylcistransferase (EC 2.5.1.31, 2.5.1.-), encoded by bin52_SPAdes_re-assembly_contigs.fa_assembly.RAST.CDS.1549 and bin52_SPAdes_re-assembly_contigs.fa_assembly.RAST.CDS.1549_mRNA.
- Isopentenyldiphosphate + ditrans,dicis-Pentaprenyl diphosphate -> PPi + H+ + ditrans,tricis-Hexaprenyl diphosphate in the cytosol. ditrans,dicis-pentaprenyl-diphosphate:isopentenyl-diphosphatepentaprenylcistransferase (EC 2.5.1.31, 2.5.1.-), encoded by bin52_SPAdes_re-assembly_contigs.fa_assembly.RAST.CDS.1549 and bin52_SPAdes_re-assembly_contigs.fa_assembly.RAST.CDS.1549_mRNA.
- Isopentenyldiphosphate + ditrans,tricis-Hexaprenyl diphosphate -> PPi + H+ + ditrans,tetracis-Heptaprenyl diphosphate in the cytosol. ditrans,tricis-hexaprenyl-diphosphate:isopentenyl-diphosphatehexaprenylcistransferase (EC 2.5.1.31, 2.5.1.-), encoded by bin52_SPAdes_re-assembly_contigs.fa_assembly.RAST.CDS.1549 and bin52_SPAdes_re-assembly_contigs.fa_assembly.RAST.CDS.1549_mRNA.
- Isopentenyldiphosphate + ditrans,tetracis-Heptaprenyl diphosphate -> PPi + H+ + ditrans,pentacis-Octaprenyl diphosphate in the cytosol. ditrans,tetracis-heptaprenyl-diphosphate:isopentenyl-diphosphateheptaprenylcistransferase (EC 2.5.1.31, 2.5.1.-), encoded by bin52_SPAdes_re-assembly_contigs.fa_assembly.RAST.CDS.1549 and bin52_SPAdes_re-assembly_contigs.fa_assembly.RAST.CDS.1549_mRNA.
- Isopentenyldiphosphate + ditrans,pentacis-Octaprenyl diphosphate -> PPi + H+ + ditrans,hexacis-Nonaprenyl diphosphate in the cytosol. ditrans,pentacis-octaprenyl-diphosphate:isopentenyl-diphosphateoctaprenylcistransferase (EC 2.5.1.31, 2.5.1.-), encoded by bin52_SPAdes_re-assembly_contigs.fa_assembly.RAST.CDS.1549 and bin52_SPAdes_re-assembly_contigs.fa_assembly.RAST.CDS.1549_mRNA.
- Isopentenyldiphosphate + ditrans,hexacis-Nonaprenyl diphosphate -> PPi + H+ + all trans Decaprenyl diphosphate in the cytosol. ditrans,hexacis-nonaprenyl-diphosphate:isopentenyl-diphosphatenonaprenylcistransferase (EC 2.5.1.31, 2.5.1.-), encoded by bin52_SPAdes_re-assembly_contigs.fa_assembly.RAST.CDS.1549 and bin52_SPAdes_re-assembly_contigs.fa_assembly.RAST.CDS.1549_mRNA.
- Isopentenyldiphosphate + all trans Decaprenyl diphosphate -> PPi + H+ + Bactoprenyl diphosphate in the cytosol. di-trans,poly-cis-decaprenyl-diphosphate:isopentenyl-diphosphate undecaprenylcistransferase (EC 2.5.1.31, 2.5.1.-), encoded by bin52_SPAdes_re-assembly_contigs.fa_assembly.RAST.CDS.1549 and bin52_SPAdes_re-assembly_contigs.fa_assembly.RAST.CDS.1549_mRNA.
- H2O + 5-Hydroxyisourate -> CO2 + H+ + (R)-Allantoin in the cytosol. rxn04132, no gene assigned.
- H2O + 5-Hydroxyisourate -> CO2 + H+ + Allantoin in the cytosol. rxn04133, no gene assigned.
- NH3 + Glyoxalate -> H2O + Iminoglycine in the cytosol. RXN-13329, no gene assigned.
- S-Adenosyl-L-methionine + Putrescine -> CO2 + 5-Methylthioadenosine + Spermidine in the cytosol. Spermidine synthase, no gene assigned.
- Isopentenyldiphosphate + all-trans-Heptaprenyl diphosphate -> Farnesylfarnesylgeraniol + PPi + H+ in the cytosol. rxn12008 (EC 2.5.1.-), no gene assigned.
- 2 Phosphatidylglycerol dioctadecanoyl -> Glycerol + Stearoylcardiolipin (B. subtilis) in the cytosol. stearoyl-cardiolipin synthase, no gene assigned.
- H+ + strcoa + 1-octadecanoyl-sn-glycerol 3-phosphate -> CoA + 1,2-dioctadecanoyl-sn-glycerol 3-phosphate in the cytosol. stearoyl-1-acylglycerol-3-phosphate O-acyltransferase (EC 2.3.1.51), no gene assigned.
- ATP + H2CO3 + AIR -> ADP + Phosphate + H+ + 5'-Phosphoribosyl-4-carboxy-5-aminoimidazole in the cytosol. NCAIR synthetase and NCAIR mutase, no gene assigned.
- Acetyl-CoA + Carboxybiotin-carboxyl-carrier protein -> Malonyl-CoA + Holo-[carboxylase] in the cytosol. Acetyl-CoA:carbon-dioxide ligase (ADP-forming) (EC 6.4.1.2), no gene assigned.
- ATP + NH3 + L-Aspartate -> ADP + Phosphate + H+ + L-Asparagine in the cytosol. L-Aspartate:ammonia ligase (ADP-forming) (EC 6.3.1.4), no gene assigned.
- CoA + Indolepyruvate + Oxidizedferredoxin <-> CO2 + S-2-(Indol-3-yl)acetyl-CoA + Reducedferredoxin in the cytosol. 3-(indol-3-yl)pyruvate:ferredoxin oxidoreductase (decarboxylating,CoA-indole-acetylating) (EC 1.2.7.8), encoded by bin52_SPAdes_re-assembly_contigs.fa_assembly.RAST.CDS.1625_mRNA and bin52_SPAdes_re-assembly_contigs.fa_assembly.RAST.CDS.1625 and bin52_SPAdes_re-assembly_contigs.fa_assembly.RAST.CDS.1624_mRNA and bin52_SPAdes_re-assembly_contigs.fa_assembly.RAST.CDS.1624.
- 2 H+ + 2 Reducedferredoxin <-> 2 Oxidizedferredoxin + H2 in the cytosol. hydrogen:ferredoxin oxidoreductase (EC 1.12.7.2, 1.12.99.-), encoded by (bin52_SPAdes_re-assembly_contigs.fa_assembly.RAST.CDS.1048 and bin52_SPAdes_re-assembly_contigs.fa_assembly.RAST.CDS.1825 and bin52_SPAdes_re-assembly_contigs.fa_assembly.RAST.CDS.1825_mRNA and bin52_SPAdes_re-assembly_contigs.fa_assembly.RAST.CDS.1048_mRNA) or bin52_SPAdes_re-assembly_contigs.fa_assembly.RAST.CDS.1368.

Genes: bin52_SPAdes_re-assembly_contigs.fa_assembly.RAST.CDS.848, bin52_SPAdes_re-assembly_contigs.fa_assembly.RAST.CDS.848_mRNA, bin52_SPAdes_re-assembly_contigs.fa_assembly.RAST.CDS.1082, bin52_SPAdes_re-assembly_contigs.fa_assembly.RAST.CDS.519, bin52_SPAdes_re-assembly_contigs.fa_assembly.RAST.CDS.519_mRNA, bin52_SPAdes_re-assembly_contigs.fa_assembly.RAST.CDS.1548_mRNA, bin52_SPAdes_re-assembly_contigs.fa_assembly.RAST.CDS.1548, bin52_SPAdes_re-assembly_contigs.fa_assembly.RAST.CDS.845, bin52_SPAdes_re-assembly_contigs.fa_assembly.RAST.CDS.845_mRNA, bin52_SPAdes_re-assembly_contigs.fa_assembly.RAST.CDS.1280_mRNA, bin52_SPAdes_re-assembly_contigs.fa_assembly.RAST.CDS.1280, bin52_SPAdes_re-assembly_contigs.fa_assembly.RAST.CDS.355, bin52_SPAdes_re-assembly_contigs.fa_assembly.RAST.CDS.355_mRNA, bin52_SPAdes_re-assembly_contigs.fa_assembly.RAST.CDS.852, bin52_SPAdes_re-assembly_contigs.fa_assembly.RAST.CDS.852_mRNA, bin52_SPAdes_re-assembly_contigs.fa_assembly.RAST.CDS.847, bin52_SPAdes_re-assembly_contigs.fa_assembly.RAST.CDS.1549, bin52_SPAdes_re-assembly_contigs.fa_assembly.RAST.CDS.1549_mRNA, bin52_SPAdes_re-assembly_contigs.fa_assembly.RAST.CDS.1871_mRNA, bin52_SPAdes_re-assembly_contigs.fa_assembly.RAST.CDS.1642_mRNA, bin52_SPAdes_re-assembly_contigs.fa_assembly.RAST.CDS.551_mRNA, bin52_SPAdes_re-assembly_contigs.fa_assembly.RAST.CDS.1405, bin52_SPAdes_re-assembly_contigs.fa_assembly.RAST.CDS.1372, bin52_SPAdes_re-assembly_contigs.fa_assembly.RAST.CDS.1866, bin52_SPAdes_re-assembly_contigs.fa_assembly.RAST.CDS.1718_mRNA, bin52_SPAdes_re-assembly_contigs.fa_assembly.RAST.CDS.1772_mRNA, bin52_SPAdes_re-assembly_contigs.fa_assembly.RAST.CDS.1622, bin52_SPAdes_re-assembly_contigs.fa_assembly.RAST.CDS.660_mRNA, bin52_SPAdes_re-assembly_contigs.fa_assembly.RAST.CDS.551, bin52_SPAdes_re-assembly_contigs.fa_assembly.RAST.CDS.1871, bin52_SPAdes_re-assembly_contigs.fa_assembly.RAST.CDS.1763, bin52_SPAdes_re-assembly_contigs.fa_assembly.RAST.CDS.1451_mRNA, bin52_SPAdes_re-assembly_contigs.fa_assembly.RAST.CDS.760_mRNA, bin52_SPAdes_re-assembly_contigs.fa_assembly.RAST.CDS.554_mRNA, bin52_SPAdes_re-assembly_contigs.fa_assembly.RAST.CDS.906, bin52_SPAdes_re-assembly_contigs.fa_assembly.RAST.CDS.158_mRNA, bin52_SPAdes_re-assembly_contigs.fa_assembly.RAST.CDS.966, bin52_SPAdes_re-assembly_contigs.fa_assembly.RAST.CDS.1873_mRNA, bin52_SPAdes_re-assembly_contigs.fa_assembly.RAST.CDS.1767_mRNA, bin52_SPAdes_re-assembly_contigs.fa_assembly.RAST.CDS.53, bin52_SPAdes_re-assembly_contigs.fa_assembly.RAST.CDS.647_mRNA, bin52_SPAdes_re-assembly_contigs.fa_assembly.RAST.CDS.1763_mRNA, bin52_SPAdes_re-assembly_contigs.fa_assembly.RAST.CDS.1872, bin52_SPAdes_re-assembly_contigs.fa_assembly.RAST.CDS.1718, bin52_SPAdes_re-assembly_contigs.fa_assembly.RAST.CDS.1873, bin52_SPAdes_re-assembly_contigs.fa_assembly.RAST.CDS.1019_mRNA, bin52_SPAdes_re-assembly_contigs.fa_assembly.RAST.CDS.1767, bin52_SPAdes_re-assembly_contigs.fa_assembly.RAST.CDS.115, bin52_SPAdes_re-assembly_contigs.fa_assembly.RAST.CDS.457, bin52_SPAdes_re-assembly_contigs.fa_assembly.RAST.CDS.552_mRNA, bin52_SPAdes_re-assembly_contigs.fa_assembly.RAST.CDS.760, bin52_SPAdes_re-assembly_contigs.fa_assembly.RAST.CDS.1541, bin52_SPAdes_re-assembly_contigs.fa_assembly.RAST.CDS.906_mRNA, bin52_SPAdes_re-assembly_contigs.fa_assembly.RAST.CDS.1326_mRNA, bin52_SPAdes_re-assembly_contigs.fa_assembly.RAST.CDS.1872_mRNA, bin52_SPAdes_re-assembly_contigs.fa_assembly.RAST.CDS.1261, bin52_SPAdes_re-assembly_contigs.fa_assembly.RAST.CDS.552, bin52_SPAdes_re-assembly_contigs.fa_assembly.RAST.CDS.95, bin52_SPAdes_re-assembly_contigs.fa_assembly.RAST.CDS.647, bin52_SPAdes_re-assembly_contigs.fa_assembly.RAST.CDS.1019, bin52_SPAdes_re-assembly_contigs.fa_assembly.RAST.CDS.976_mRNA, bin52_SPAdes_re-assembly_contigs.fa_assembly.RAST.CDS.662, bin52_SPAdes_re-assembly_contigs.fa_assembly.RAST.CDS.554, bin52_SPAdes_re-assembly_contigs.fa_assembly.RAST.CDS.1642, bin52_SPAdes_re-assembly_contigs.fa_assembly.RAST.CDS.1772, bin52_SPAdes_re-assembly_contigs.fa_assembly.RAST.CDS.622_mRNA, bin52_SPAdes_re-assembly_contigs.fa_assembly.RAST.CDS.1455, bin52_SPAdes_re-assembly_contigs.fa_assembly.RAST.CDS.1768_mRNA, bin52_SPAdes_re-assembly_contigs.fa_assembly.RAST.CDS.1455_mRNA, bin52_SPAdes_re-assembly_contigs.fa_assembly.RAST.CDS.115_mRNA, bin52_SPAdes_re-assembly_contigs.fa_assembly.RAST.CDS.555, bin52_SPAdes_re-assembly_contigs.fa_assembly.RAST.CDS.555_mRNA, bin52_SPAdes_re-assembly_contigs.fa_assembly.RAST.CDS.1405_mRNA, bin52_SPAdes_re-assembly_contigs.fa_assembly.RAST.CDS.930, bin52_SPAdes_re-assembly_contigs.fa_assembly.RAST.CDS.528, bin52_SPAdes_re-assembly_contigs.fa_assembly.RAST.CDS.618, bin52_SPAdes_re-assembly_contigs.fa_assembly.RAST.CDS.455, bin52_SPAdes_re-assembly_contigs.fa_assembly.RAST.CDS.1879, bin52_SPAdes_re-assembly_contigs.fa_assembly.RAST.CDS.1622_mRNA, bin52_SPAdes_re-assembly_contigs.fa_assembly.RAST.CDS.1750, bin52_SPAdes_re-assembly_contigs.fa_assembly.RAST.CDS.1261_mRNA, bin52_SPAdes_re-assembly_contigs.fa_assembly.RAST.CDS.1372_mRNA, bin52_SPAdes_re-assembly_contigs.fa_assembly.RAST.CDS.1451, bin52_SPAdes_re-assembly_contigs.fa_assembly.RAST.CDS.1864, bin52_SPAdes_re-assembly_contigs.fa_assembly.RAST.CDS.426_mRNA, bin52_SPAdes_re-assembly_contigs.fa_assembly.RAST.CDS.622, bin52_SPAdes_re-assembly_contigs.fa_assembly.RAST.CDS.1750_mRNA, bin52_SPAdes_re-assembly_contigs.fa_assembly.RAST.CDS.95_mRNA, bin52_SPAdes_re-assembly_contigs.fa_assembly.RAST.CDS.618_mRNA, bin52_SPAdes_re-assembly_contigs.fa_assembly.RAST.CDS.1326, bin52_SPAdes_re-assembly_contigs.fa_assembly.RAST.CDS.158, bin52_SPAdes_re-assembly_contigs.fa_assembly.RAST.CDS.1541_mRNA, bin52_SPAdes_re-assembly_contigs.fa_assembly.RAST.CDS.660, bin52_SPAdes_re-assembly_contigs.fa_assembly.RAST.CDS.976, bin52_SPAdes_re-assembly_contigs.fa_assembly.RAST.CDS.528_mRNA, bin52_SPAdes_re-assembly_contigs.fa_assembly.RAST.CDS.662_mRNA, bin52_SPAdes_re-assembly_contigs.fa_assembly.RAST.CDS.1879_mRNA, bin52_SPAdes_re-assembly_contigs.fa_assembly.RAST.CDS.457_mRNA, bin52_SPAdes_re-assembly_contigs.fa_assembly.RAST.CDS.1768, bin52_SPAdes_re-assembly_contigs.fa_assembly.RAST.CDS.426, bin52_SPAdes_re-assembly_contigs.fa_assembly.RAST.CDS.678, bin52_SPAdes_re-assembly_contigs.fa_assembly.RAST.CDS.676, bin52_SPAdes_re-assembly_contigs.fa_assembly.RAST.CDS.677, bin52_SPAdes_re-assembly_contigs.fa_assembly.RAST.CDS.516, bin52_SPAdes_re-assembly_contigs.fa_assembly.RAST.CDS.846, bin52_SPAdes_re-assembly_contigs.fa_assembly.RAST.CDS.846_mRNA, bin52_SPAdes_re-assembly_contigs.fa_assembly.RAST.CDS.961_mRNA, bin52_SPAdes_re-assembly_contigs.fa_assembly.RAST.CDS.335, bin52_SPAdes_re-assembly_contigs.fa_assembly.RAST.CDS.1422, bin52_SPAdes_re-assembly_contigs.fa_assembly.RAST.CDS.1421_mRNA, bin52_SPAdes_re-assembly_contigs.fa_assembly.RAST.CDS.1276, bin52_SPAdes_re-assembly_contigs.fa_assembly.RAST.CDS.1542_mRNA, bin52_SPAdes_re-assembly_contigs.fa_assembly.RAST.CDS.54, bin52_SPAdes_re-assembly_contigs.fa_assembly.RAST.CDS.961, bin52_SPAdes_re-assembly_contigs.fa_assembly.RAST.CDS.1028_mRNA, bin52_SPAdes_re-assembly_contigs.fa_assembly.RAST.CDS.1425_mRNA, bin52_SPAdes_re-assembly_contigs.fa_assembly.RAST.CDS.722, bin52_SPAdes_re-assembly_contigs.fa_assembly.RAST.CDS.1869, bin52_SPAdes_re-assembly_contigs.fa_assembly.RAST.CDS.1282, bin52_SPAdes_re-assembly_contigs.fa_assembly.RAST.CDS.1623, bin52_SPAdes_re-assembly_contigs.fa_assembly.RAST.CDS.335_mRNA, bin52_SPAdes_re-assembly_contigs.fa_assembly.RAST.CDS.1623_mRNA, bin52_SPAdes_re-assembly_contigs.fa_assembly.RAST.CDS.1028, bin52_SPAdes_re-assembly_contigs.fa_assembly.RAST.CDS.11, bin52_SPAdes_re-assembly_contigs.fa_assembly.RAST.CDS.43, bin52_SPAdes_re-assembly_contigs.fa_assembly.RAST.CDS.12_mRNA, bin52_SPAdes_re-assembly_contigs.fa_assembly.RAST.CDS.366, bin52_SPAdes_re-assembly_contigs.fa_assembly.RAST.CDS.43_mRNA, bin52_SPAdes_re-assembly_contigs.fa_assembly.RAST.CDS.975, bin52_SPAdes_re-assembly_contigs.fa_assembly.RAST.CDS.1421, bin52_SPAdes_re-assembly_contigs.fa_assembly.RAST.CDS.11_mRNA, bin52_SPAdes_re-assembly_contigs.fa_assembly.RAST.CDS.1870_mRNA, bin52_SPAdes_re-assembly_contigs.fa_assembly.RAST.CDS.366_mRNA, bin52_SPAdes_re-assembly_contigs.fa_assembly.RAST.CDS.113_mRNA, bin52_SPAdes_re-assembly_contigs.fa_assembly.RAST.CDS.336, bin52_SPAdes_re-assembly_contigs.fa_assembly.RAST.CDS.456, bin52_SPAdes_re-assembly_contigs.fa_assembly.RAST.CDS.336_mRNA, bin52_SPAdes_re-assembly_contigs.fa_assembly.RAST.CDS.1282_mRNA, bin52_SPAdes_re-assembly_contigs.fa_assembly.RAST.CDS.54_mRNA, bin52_SPAdes_re-assembly_contigs.fa_assembly.RAST.CDS.456_mRNA, bin52_SPAdes_re-assembly_contigs.fa_assembly.RAST.CDS.1869_mRNA, bin52_SPAdes_re-assembly_contigs.fa_assembly.RAST.CDS.722_mRNA, bin52_SPAdes_re-assembly_contigs.fa_assembly.RAST.CDS.1870, bin52_SPAdes_re-assembly_contigs.fa_assembly.RAST.CDS.1422_mRNA, bin52_SPAdes_re-assembly_contigs.fa_assembly.RAST.CDS.113, bin52_SPAdes_re-assembly_contigs.fa_assembly.RAST.CDS.1425, bin52_SPAdes_re-assembly_contigs.fa_assembly.RAST.CDS.1276_mRNA, bin52_SPAdes_re-assembly_contigs.fa_assembly.RAST.CDS.1542, bin52_SPAdes_re-assembly_contigs.fa_assembly.RAST.CDS.975_mRNA, bin52_SPAdes_re-assembly_contigs.fa_assembly.RAST.CDS.12, bin52_SPAdes_re-assembly_contigs.fa_assembly.RAST.CDS.981, bin52_SPAdes_re-assembly_contigs.fa_assembly.RAST.CDS.981_mRNA, bin52_SPAdes_re-assembly_contigs.fa_assembly.RAST.CDS.1625_mRNA, bin52_SPAdes_re-assembly_contigs.fa_assembly.RAST.CDS.1625, bin52_SPAdes_re-assembly_contigs.fa_assembly.RAST.CDS.1624_mRNA, bin52_SPAdes_re-assembly_contigs.fa_assembly.RAST.CDS.1624, bin52_SPAdes_re-assembly_contigs.fa_assembly.RAST.CDS.635_mRNA, bin52_SPAdes_re-assembly_contigs.fa_assembly.RAST.CDS.635, bin52_SPAdes_re-assembly_contigs.fa_assembly.RAST.CDS.1731, bin52_SPAdes_re-assembly_contigs.fa_assembly.RAST.CDS.1310, bin52_SPAdes_re-assembly_contigs.fa_assembly.RAST.CDS.42_mRNA, bin52_SPAdes_re-assembly_contigs.fa_assembly.RAST.CDS.1820, bin52_SPAdes_re-assembly_contigs.fa_assembly.RAST.CDS.1310_mRNA, bin52_SPAdes_re-assembly_contigs.fa_assembly.RAST.CDS.963, bin52_SPAdes_re-assembly_contigs.fa_assembly.RAST.CDS.1643, bin52_SPAdes_re-assembly_contigs.fa_assembly.RAST.CDS.963_mRNA, bin52_SPAdes_re-assembly_contigs.fa_assembly.RAST.CDS.1820_mRNA, bin52_SPAdes_re-assembly_contigs.fa_assembly.RAST.CDS.1643_mRNA, bin52_SPAdes_re-assembly_contigs.fa_assembly.RAST.CDS.42, bin52_SPAdes_re-assembly_contigs.fa_assembly.RAST.CDS.211, bin52_SPAdes_re-assembly_contigs.fa_assembly.RAST.CDS.211_mRNA, bin52_SPAdes_re-assembly_contigs.fa_assembly.RAST.CDS.1048, bin52_SPAdes_re-assembly_contigs.fa_assembly.RAST.CDS.1825, bin52_SPAdes_re-assembly_contigs.fa_assembly.RAST.CDS.1825_mRNA, bin52_SPAdes_re-assembly_contigs.fa_assembly.RAST.CDS.1048_mRNA, bin52_SPAdes_re-assembly_contigs.fa_assembly.RAST.CDS.1368